Mycoplasma genitalium G-37 (ModelSEED/ProjectNotebooks), a genome-scale metabolic model of Mycoplasmoides genitalium: subsystems with one or two reactions
The model file names no subsystems; reactions are grouped by the subsystem or pathway that their identifiers have in BiGG, VMH, KEGG or MetaCyc, so a group may be only a fragment of its pathway.

Riboflavin metabolism
- Riboflavin + ATP <-> ADP + FMN in the cytosol. ATP:riboflavin 5'-phosphotransferase (EC 2.7.1.26), encoded by peg_147.
- ATP + FMN -> PPi + FAD in the cytosol. ATP:FMN adenylyltransferase (EC 2.7.7.2), encoded by peg_147.

Lipoic acid metabolism
- H+ + ATP + Lipoate <-> PPi + Lipoyl-AMP in the cytosol. ATP:lipoate adenylyltransferase (EC 2.7.7.63), encoded by peg_278.

Pyruvate metabolism
- Acetyl-CoA + Formate <-> Pyruvate + CoA in the cytosol. Acetyl-CoA:formate C-acetyltransferase (EC 2.3.1.54), encoded by GAP.
- O2 + Pyruvate + 2 H+ + Phosphate -> CO2 + Acetylphosphate + H2O2 in the cytosol. Pyruvate:oxygen 2-oxidoreductase (phosphorylating) (EC 1.2.3.3), encoded by GAP.

Porphyrin and chlorophyll metabolism
- tRNA-Glu + L-Glutamate + H+ + ATP -> L-Glutamyl-tRNA-Glu + PPi + AMP in the cytosol. L-Glutamate:tRNA(Glu) ligase (AMP-forming) (EC 6.1.1.17, 6.1.1.24), encoded by peg_475.

Taurine and hypotaurine metabolism
- Acetyl-CoA + H+ + Phosphate <-> Acetylphosphate + CoA in the cytosol. Acetyl-CoA:orthophosphate acetyltransferase (EC 2.3.1.8), encoded by peg_308.
- Acetate + H+ + ATP <-> Acetylphosphate + ADP in the cytosol. ATP:acetate phosphotransferase (EC 2.7.2.1, 2.7.2.15), encoded by peg_371.

Nitrogen metabolism
- Carbamate + 2 H+ <-> CO2 + NH3 in the cytosol. carbamate hydro-lyase (EC 3.5.1.110, 4.2.1.104), spontaneous (no gene).

Glycerolipid metabolism
- Glycerol + ATP <-> Glycerol-3-phosphate + ADP in the cytosol. ATP:glycerol 3-phosphotransferase (EC 2.7.1.30), encoded by peg_38.

Lysine degradation
- 2-Oxo-6-aminocaproate -> H2O + delta1-Piperideine-2-carboxylate + H+ in the cytosol. 6-Amino-2-oxohexanoate cyclation, spontaneous (no gene).

Pantothenate and CoA biosynthesis
- CoA + apo-ACP <-> ACP + Adenosine 3-5-bisphosphate in the cytosol. CoA:apo-[acyl-carrier-protein] pantetheinephosphotransferase (EC 2.7.8.-, 2.7.8.7), encoded by peg_216.
- ATP + Dephospho-CoA -> ADP + CoA in the cytosol. ATP:dephospho-CoA 3'-phosphotransferase (EC 2.7.1.24), encoded by peg_272.

Valine, leucine and isoleucine biosynthesis
- 2-isopropyl-3-oxosuccinate + H+ -> 4MOP + CO2 in the cytosol. 2-Oxo-4-methyl-3-carboxypentanoate decarboxylation, spontaneous (no gene).

Alanine, aspartate and glutamate metabolism
- ATP + L-Aspartate + NH3 -> PPi + L-Asparagine + AMP in the cytosol. L-Aspartate:ammonia ligase (AMP-forming) (EC 6.3.1.1, 6.3.5.4), encoded by GAP.
- D-fructose-6-phosphate + L-Glutamine <-> L-Glutamate + D-Glucosamine phosphate in the cytosol. L-Glutamine:D-fructose-6-phosphate aminotransferase (hexose (EC 2.6.1.16), encoded by GAP.

sedoheptulose bisphosphate bypass
- Sedoheptulose7-phosphate + ATP <-> Sedoheptulose 1,7-bisphosphate + ADP in the cytosol. ATP:Sedoheptulose 7-phosphate 1-phosphotransferase (EC 2.7.1.11), encoded by peg_220.

(aminomethyl)phosphonate degradation
- H2O + PPi -> 2 H+ + 2 Phosphate in the cytosol. Pyrophosphate phosphohydrolase (EC 3.6.1.1), encoded by peg_365.

ATP biosynthesis
- 4 H+ [extracellular space] + ADP [cytosol] + Phosphate [cytosol] <-> H2O [cytosol] + 3 H+ [cytosol] + ATP [cytosol]. ATP synthase (four protons for one ATP) (EC 3.6.3.14, 7.1.2.2), encoded by peg_420 and peg_421 and peg_419 and peg_415 and peg_416 and peg_417 and peg_418 and peg_414.

Cysteine and methionine metabolism
- H2O + L-Methionine + ATP -> PPi + S-Adenosyl-L-methionine + Phosphate in the cytosol. ATP:L-methione S-adenosyltransferase (EC 2.5.1.6), encoded by peg_47.
- H2O + L-Methionine + trdox <-> L-Methionine S-oxide + trdrd in the cytosol. L-methionine:oxidized-thioredoxin S-oxidoreductase (EC 1.8.4.13, 1.8.4.14), encoded by peg_424.

aminopropanol phosphate biosynthesis II
- L-2-Amino-acetoacetate + H+ -> CO2 + Aminoacetone in the cytosol. L-2-amino-3-oxobutanoate decarboxylation (spontaneous), spontaneous (no gene).

Propanoate metabolism
- H+ + Propionyl-CoA + Phosphate <-> Propionyl phosphate + CoA in the cytosol. acetyl-CoA:phosphate acetyltransferase (EC 2.3.1.-, 2.3.1.222, 2.3.1.8), encoded by peg_308.
- Propionate + H+ + ATP <-> Propionyl phosphate + ADP in the cytosol. ATP:acetate phosphotransferase (EC 2.7.2.1, 2.7.2.15), encoded by peg_371.

Lysine biosynthesis
- L-2-Amino-6-oxopimelate -> H2O + tetrahydrodipicolinate + H+ in the cytosol. rxn03012 (EC 3.5.99.-), spontaneous (no gene).

Methane metabolism
- D-fructose-6-phosphate + ATP <-> D-fructose-1,6-bisphosphate + ADP in the cytosol. ATP:D-fructose-6-phosphate 1-phosphotransferase (EC 2.7.1.11), encoded by peg_220.
- D-fructose-1,6-bisphosphate <-> Glycerone-phosphate + Glyceraldehyde3-phosphate in the cytosol. D-Fructose-1,6-bisphosphate D-glyceraldehyde-3-phosphate-lyase (EC 4.1.2.13), encoded by peg_23.

glycerol degradation I
- Glycerol [cytosol] <-> Glycerol [extracellular space]. glycerol transport in/out via diffusion reversible, encoded by peg_33.

Glycine, serine and threonine metabolism
- H2O + Glycine + 5-10-Methylenetetrahydrofolate <-> L-Serine + Tetrahydrofolate in the cytosol. 5,10-Methylenetetrahydrofolate:glycine hydroxymethyltransferase (EC 2.1.2.1), encoded by peg_410.

Tropane, piperidine and pyridine alkaloid biosynthesis
- 2-Aminoadipate 6-semialdehyde -> H2O + H+ + delta1-Piperideine-6-L-carboxylate in the cytosol. 2-Aminoadipate 6-semialdehyde (EC 1.4.1.18), spontaneous (no gene).

Pentose and glucuronate interconversions
- Glucose-1-phosphate + UTP <-> PPi + UDP-glucose in the cytosol. UTP:alpha-D-glucose-1-phosphate uridylyltransferase (EC 2.7.7.9), encoded by peg_466.

Arginine and proline metabolism
- L-Glutamate5-semialdehyde -> H2O + 1-Pyrroline-5-carboxylate + H+ in the cytosol. L-glutamate 5-semialdehyde dehydratase (spontaneous), spontaneous (no gene).

Glutathione metabolism
- H2O + Cys-Gly <-> L-Cysteine + Glycine in the cytosol. membrane alanyl aminopeptidase (EC 3.4.11.1, 3.4.11.2, 3.4.11.23), encoded by peg_175 or peg_407 or peg_335.

superpathway of phospholipid biosynthesis I (bacteria)
- Glycerol-3-phosphate + strcoa -> CoA + 1-octadecanoyl-sn-glycerol 3-phosphate in the cytosol. stearoyl-glycerol-3-phosphate O-acyltransferase (EC 2.3.1.15), encoded by peg_253 and peg_383.

Terpenoid backbone biosynthesis
- 2-phospho-4--cytidine5-diphospho-2-C-methyl-D-erythritol <-> CMP + 2-C-methyl-D-erythritol2-4-cyclodiphosphate in the cytosol. 2-Phospho-4-(cytidine 5'-diphospho)-2-C-methyl-D-erythritol (EC 4.6.1.12), encoded by peg_472.